SRR9275175.asm1 (Gibbons-Lab/2021_microbiome_course_data): Alanine and Aspartate Metabolism
Organism: an organism or community that the file does not name
9 reactions and 12 genes.
The model file names no subsystems; reactions are grouped by the subsystem or pathway that their identifiers have in BiGG, VMH, KEGG or MetaCyc, so a group may be only a fragment of its pathway.

reaction | equation | compartment | EC | gene rule | PMID
Alanine racemase | L-Alanine <-> D-Alanine | cytosol | 5.1.1.1 | k141_106_153 or k141_31_29 | -
L-alanine transaminase | 2-Oxoglutarate + L-Alanine <-> L-Glutamate + Pyruvate | cytosol | 2.6.1.2 | k141_137_18 or k141_24_12 | -
Aspartate transaminase | 2-Oxoglutarate + L-Aspartate <-> L-Glutamate + Oxaloacetate | cytosol | 2.6.1.1 | k141_137_18 or k141_145_109 or k141_24_12 or k141_31_89 | -
E L-alanine-alpha-keto acid aminotransferase | L-Alanine + Oxaloacetate <-> L-Aspartate + Pyruvate | cytosol | 2.6.1.12 | k141_152_66 | -
Asparagine synthase (glutamine-hydrolysing) | L-Aspartate + ATP + L-Glutamine + H2O -> AMP + L-Asparagine + L-Glutamate + H+ + Diphosphate | cytosol | 6.3.5.4 | k141_163_29 or k141_88_195 | -
L-asparaginase | L-Asparagine + H2O -> L-Aspartate + Ammonium | cytosol | 3.5.1.1, 3.5.1.38, 3.5.5.4 | k141_163_29 or k141_88_237 | -
Asparagine synthetase | L-Aspartate + ATP + Ammonium -> AMP + L-Asparagine + H+ + Diphosphate | cytosol | 6.3.1.1, 6.3.5.4 | k141_125_41 or k141_88_195 | -
L-aspartate oxidase | L-Aspartate + H2O + O2 -> Hydrogen peroxide + Ammonium + Oxaloacetate | cytosol | 1.4.3.16, 1.4.3.2 | k141_109_41 | -
L-asparaginase | L-Asparagine + H2O -> L-Aspartate + Ammonium | periplasm | 3.5.1.1, 3.5.1.38, 3.5.5.4 | k141_88_237 | -

Genes: k141_106_153, k141_31_29, k141_137_18, k141_24_12, k141_163_29, k141_88_237, k141_88_195, k141_125_41, k141_109_41, k141_145_109, k141_31_89, k141_152_66